One subsystem of AGORA2 Enterococcus faecium CRL1879, a genome-scale metabolic model of Enterococcus faecium CRL1879, version 2.01: 10 reactions and 8 genes.

1. NAD Kinase, EC 2.7.1.23
   ATP + NAD+ -> ADP + H+ + NADP+  (cytosol)
   Genes: I131_04260
   Rhea 18632; KEGG R00104; MetaNetX MNXR101882

2. NAD kinase (dTTP), EC 2.7.1.23
   dTTP + NAD+ -> dTDP + H+ + NADP+  (cytosol)
   Genes: I131_04260
   MetaNetX MNXR94325

3. NADH peroxidase
   Hydrogen peroxide + H+ + NADH -> 2 H2O + NAD+  (cytosol)
   Genes: I131_14055

4. Purine-Nucleoside Phosphorylase, EC 2.4.2.-, 2.4.2.1
   phosphate + N-Ribosylnicotinamide <-> H+ + Nicotinamide + alpha-D-Ribose 1-phosphate  (cytosol)
   Genes: I131_13135
   KEGG R02294; MetaNetX MNXR103048

5. nicotinamidase, EC 3.5.1.19
   H2O + Nicotinamide -> Nicotinate + Ammonium  (cytosol)
   Genes: I131_13600
   MetaNetX MNXR83458

6. NAPRTase, EC 2.4.2.11
   H+ + Nicotinate + 5-Phospho-alpha-D-ribose 1-diphosphate -> Nicotinate D-ribonucleotide + Diphosphate  (cytosol)
   Genes: I131_04620
   MetaNetX MNXR101910

7. Nicotinate-Nucleotide Adenylyltransferase, EC 2.7.7.1, 2.7.7.18
   ATP + H+ + Nicotinate D-ribonucleotide -> Deamino-NAD+ + Diphosphate  (cytosol)
   Genes: 1295527.3.815_4.peg or 1295527.3.816_4.peg
   Rhea 22863; KEGG R03005; MetaNetX MNXR101978

8. NAD synthase (nh3), EC 6.3.1.5, 6.3.5.1
   ATP + Deamino-NAD+ + Ammonium -> AMP + H+ + NAD+ + Diphosphate  (cytosol)
   Genes: 1295527.3.2245.peg
   Rhea 21191; KEGG R00189; MetaNetX MNXR101897

9. Nicotinate-nucleotide dimethylbenzimidazole phosphoribosyltransferase, EC 2.4.2.21
   5,6-Dimethylbenzimidazole + Nicotinate D-ribonucleotide -> N1-(5-Phospho-alpha-D-ribosyl)-5,6-dimethylbenzimidazole + H+ + Nicotinate  (cytosol)
   MetaNetX MNXR3837

10. nucleotide phosphatase, EC 2.4.2.1
   H+ + Nicotinate + alpha-D-Ribose 1-phosphate <-> Nicotinate D-ribonucleoside + phosphate  (cytosol)
   Genes: I131_13135
   MetaNetX MNXR3856

Subsystem: NAD metabolism